# Aminoacyl-tRNA biosynthesis - Rhizorhabdus wittichii DC-6
KEGG pathway sphd00970
Organism: Rhizorhabdus wittichii DC-6 (Prokaryotes > Bacteria > Alphaproteobacteria > Rhizorhabdus)
Projected from a reference pathway through KEGG orthologs, so not all of it need apply to this organism.
Class: Genetic Information Processing > Translation

[Reactions]
- L-Tyrosine => L-Tyrosyl-tRNA(Tyr). ATP + L-Tyrosine + tRNA(Tyr) <=> AMP + Diphosphate + L-Tyrosyl-tRNA(Tyr) (R02918, EC 6.1.1.1). Catalysed by tyrosyl-tRNA synthetase: HY78_18985.
- L-Alanine => L-Alanyl-tRNA. ATP + L-Alanine + tRNA(Ala) <=> AMP + Diphosphate + L-Alanyl-tRNA (R03038, EC 6.1.1.7). Catalysed by alanyl-tRNA synthetase: HY78_24155.
- L-Arginine => L-Arginyl-tRNA(Arg). ATP + L-Arginine + tRNA(Arg) <=> AMP + Diphosphate + L-Arginyl-tRNA(Arg) (R03646, EC 6.1.1.19). Catalysed by arginyl-tRNA synthetase: HY78_04550.
- L-Asparaginyl-tRNA(Asn) => L-Aspartyl-tRNA(Asn). L-Asparaginyl-tRNA(Asn) + L-Glutamate + Orthophosphate + ADP <=> L-Aspartyl-tRNA(Asn) + L-Glutamine + ATP + H2O (R04212, EC 6.3.5.6). Catalysed by aspartyl-tRNA(Asn)/glutamyl-tRNA(Gln) amidotransferase subunit A: gatA (HY78_23675), HY78_17480, HY78_22255; aspartyl-tRNA(Asn)/glutamyl-tRNA(Gln) amidotransferase subunit B: gatB (HY78_23680); aspartyl-tRNA(Asn)/glutamyl-tRNA(Gln) amidotransferase subunit C: HY78_23670.
- L-Cysteine => L-Cysteinyl-tRNA(Cys). ATP + L-Cysteine + tRNA(Cys) <=> AMP + Diphosphate + L-Cysteinyl-tRNA(Cys) (R03650, EC 6.1.1.16). Catalysed by cysteinyl-tRNA synthetase: HY78_27015.
- Glutaminyl-tRNA => L-Glutamyl-tRNA(Gln). Glutaminyl-tRNA + L-Glutamate + Orthophosphate + ADP <=> L-Glutamyl-tRNA(Gln) + L-Glutamine + ATP + H2O (R03905, EC 6.3.5.7). Catalysed by aspartyl-tRNA(Asn)/glutamyl-tRNA(Gln) amidotransferase subunit A: gatA, HY78_17480, HY78_22255; aspartyl-tRNA(Asn)/glutamyl-tRNA(Gln) amidotransferase subunit B: gatB; aspartyl-tRNA(Asn)/glutamyl-tRNA(Gln) amidotransferase subunit C: HY78_23670.
- Glycine => Glycyl-tRNA(Gly). ATP + Glycine + tRNA(Gly) <=> AMP + Diphosphate + Glycyl-tRNA(Gly) (R03654, EC 6.1.1.14). Catalysed by glycyl-tRNA synthetase alpha chain: HY78_00140; glycyl-tRNA synthetase beta chain: HY78_00135.
- L-Histidine => L-Histidyl-tRNA(His). ATP + L-Histidine + tRNA(His) <=> AMP + Diphosphate + L-Histidyl-tRNA(His) (R03655, EC 6.1.1.21). Catalysed by histidyl-tRNA synthetase: HY78_12850.
- L-Isoleucine => L-Isoleucyl-tRNA(Ile). ATP + L-Isoleucine + tRNA(Ile) <=> AMP + Diphosphate + L-Isoleucyl-tRNA(Ile) (R03656, EC 6.1.1.5). Catalysed by isoleucyl-tRNA synthetase: HY78_05325.
- L-Leucine => L-Leucyl-tRNA. ATP + L-Leucine + tRNA(Leu) <=> AMP + Diphosphate + L-Leucyl-tRNA (R03657, EC 6.1.1.4). Catalysed by leucyl-tRNA synthetase: HY78_11235.
- L-Lysine => L-Lysyl-tRNA. ATP + L-Lysine + tRNA(Lys) <=> AMP + Diphosphate + L-Lysyl-tRNA (R03658, EC 6.1.1.6). Catalysed by lysyl-tRNA synthetase, class I: HY78_06435.
- L-Methionine => L-Methionyl-tRNA. ATP + L-Methionine + tRNA(Met) <=> AMP + Diphosphate + L-Methionyl-tRNA (R03659, EC 6.1.1.10). Catalysed by methionyl-tRNA synthetase: HY78_25645.
- L-Methionyl-tRNA + 10-Formyltetrahydrofolate <=> Tetrahydrofolate + N-Formylmethionyl-tRNA (R03940, EC 2.1.2.9). Catalysed by methionyl-tRNA formyltransferase: HY78_03965.
- L-Phenylalanine => L-Phenylalanyl-tRNA(Phe). ATP + L-Phenylalanine + tRNA(Phe) <=> AMP + Diphosphate + L-Phenylalanyl-tRNA(Phe) (R03660, EC 6.1.1.20). Catalysed by phenylalanyl-tRNA synthetase alpha chain: HY78_13370; phenylalanyl-tRNA synthetase beta chain: HY78_13375.
- L-Proline => L-Prolyl-tRNA(Pro). ATP + L-Proline + tRNA(Pro) <=> AMP + Diphosphate + L-Prolyl-tRNA(Pro) (R03661, EC 6.1.1.15). Catalysed by prolyl-tRNA synthetase: HY78_13780.
- L-Serine => L-Seryl-tRNA(Ser). ATP + L-Serine + tRNA(Ser) <=> AMP + Diphosphate + L-Seryl-tRNA(Ser) (R03662, EC 6.1.1.11). Catalysed by seryl-tRNA synthetase: HY78_23470.
- L-Threonine => L-Threonyl-tRNA(Thr). ATP + L-Threonine + tRNA(Thr) <=> AMP + Diphosphate + L-Threonyl-tRNA(Thr) (R03663, EC 6.1.1.3). Catalysed by threonyl-tRNA synthetase: HY78_11780.
- L-Tryptophan => L-Tryptophanyl-tRNA(Trp). ATP + L-Tryptophan + tRNA(Trp) <=> AMP + Diphosphate + L-Tryptophanyl-tRNA(Trp) (R03664, EC 6.1.1.2). Catalysed by tryptophanyl-tRNA synthetase: HY78_05105.
- L-Valine => L-Valyl-tRNA(Val). ATP + L-Valine + tRNA(Val) <=> AMP + Diphosphate + L-Valyl-tRNA(Val) (R03665, EC 6.1.1.9). Catalysed by valyl-tRNA synthetase: HY78_21115.
- L-Aspartate => L-Aspartyl-tRNA(Asp). tRNA(Asp) + L-Aspartate + ATP <=> L-Aspartyl-tRNA(Asp) + Diphosphate + AMP (R05577, EC 6.1.1.12). Catalysed by aspartyl-tRNA synthetase: HY78_27725.
- L-Glutamate => L-Glutamyl-tRNA(Glu). tRNA(Glu) + L-Glutamate + ATP <=> L-Glutamyl-tRNA(Glu) + Diphosphate + AMP (R05578, EC 6.1.1.17). Catalysed by glutamyl-tRNA synthetase: HY78_09490, HY78_13320.
- L-Serine => L-Seryl-tRNA(Sec). ATP + L-Serine + tRNA(Sec) <=> AMP + Diphosphate + L-Seryl-tRNA(Sec) (R08218, EC 6.1.1.11). Catalysed by seryl-tRNA synthetase: HY78_23470.

[Other genes on the map]
- HY78_06820: tRNA-Ala [K14218]
- HY78_13210: tRNA-Ala [K14218]
- HY78_07165: tRNA-Ala [K14218]
- HY78_12890: tRNA-Ala [K14218]
- HY78_23910: tRNA-Arg [K14219]
- HY78_19445: tRNA-Arg [K14219]
- HY78_25980: tRNA-Arg [K14219]
- HY78_27155: tRNA-Arg [K14219]
- HY78_18940: tRNA-Asn [K14220]
- HY78_06980: tRNA-Asp [K14221]
- HY78_21080: tRNA-Cys [K14222]
- HY78_01535: tRNA-Gln [K14223]
- HY78_22475: tRNA-Gln [K14223]
- HY78_26165: tRNA-Glu [K14224]
- HY78_01450: tRNA-Glu [K14224]
- HY78_14430: tRNA-Gly [K14225]
- HY78_23965: tRNA-Gly [K14225]
- HY78_05930: tRNA-Gly [K14225]
- HY78_04295: tRNA-His [K14226]
- HY78_12885: tRNA-Ile [K14227]
- HY78_06825: tRNA-Ile [K14227]
- HY78_23345: tRNA-Leu [K14228]
- HY78_04230: tRNA-Leu [K14228]
- HY78_10410: tRNA-Leu [K14228]
- HY78_23690: tRNA-Leu [K14228]
- HY78_25585: tRNA-Lys [K14229]
- HY78_20500: tRNA-Lys [K14229]
- HY78_15245: tRNA-Met [K14230]
- HY78_02465: tRNA-Met [K14230]
- HY78_08595: tRNA-Met [K14230]
- HY78_12905: tRNA-Met [K14230]
- HY78_06805: tRNA-Met [K14230]
- HY78_03600: tRNA-Phe [K14231]
- HY78_19305: tRNA-Pro [K14232]
- HY78_08790: tRNA-Pro [K14232]
- HY78_12835: tRNA-Pro [K14232]
- HY78_01170: tRNA-Ser [K14233]
- HY78_04780: tRNA-Ser [K14233]
- HY78_08275: tRNA-Ser [K14233]
- HY78_25675: tRNA-Ser [K14233]
- HY78_02215: tRNA-Thr [K14234]
- HY78_21155: tRNA-Thr [K14234]
- HY78_22270: tRNA-Thr [K14234]
- HY78_12715: tRNA-Trp [K14235]
- HY78_13395: tRNA-Tyr [K14236]
- HY78_27255: tRNA-Val [K14237]
- HY78_18595: tRNA-Val [K14237]
- HY78_27710: tRNA-Val [K14237]
